S-methyl-5'-thioadenosine degradation I in an organism or community that the file does not name
Subsystem of GCA_010120595.1 (dienerlab/2026_strain_course), a genome-scale metabolic model of an organism or community that the file does not name. It holds 4 reactions and 1 gene.

1. S-Adenosyl-L-homocysteine homocysteinylribohydrolase (rxn00143_c0), EC 3.2.2.9
   H2O + S-Adenosyl-homocysteine <=> Adenine + S-Ribosylhomocysteine  (cytosol)
   Genes: CP038020_1_1084

2. Methylthioadenosine methylthioribohydrolase (rxn01021_c0), EC 3.2.2.9
   H2O + 5-Methylthioadenosine <=> Adenine + 5-Methylthio-D-ribose  (cytosol)
   Genes: CP038020_1_1084

3. 5'-deoxyadenosine nuclosidase (rxn08013_c0), EC 3.2.2.9
   H2O + 5'-Deoxyadenosine <=> Adenine + 5'-deoxyribose  (cytosol)
   Genes: CP038020_1_1084

4. 5'-deoxyadenosine nuclosidase (rxn13649_c0), EC 3.2.2.9
   H2O + 5'-Deoxyadenosine <=> Adenine + 5-Deoxy-D-ribose  (cytosol)
   Genes: CP038020_1_1084